filtered-Reactions.tbl (DriesClose/Validation-PaRMMoSaHN): ethanolamine utilization
Organism: an organism or community that the file does not name
21 reactions and 9 genes.

- ATP + Acetate <=> ADP + Acetylphosphate in the cytosol. ATP:acetate phosphotransferase (EC 2.7.2.1), encoded by KMAKEL_00475. KEGG R00315; MetaNetX MNXR95269.
- Phosphate + Acetyl-CoA <=> CoA + Acetylphosphate in the cytosol. acetyl-CoA:phosphate acetyltransferase (EC 2.3.1.8), encoded by KMAKEL_00480. KEGG R00230; MetaNetX MNXR103319.
- NAD + Ethanol <=> H+ + NADH + Acetaldehyde in the cytosol. Ethanol:NAD+ oxidoreductase (EC 1.1.1.1), encoded by KMAKEL_11665. KEGG R00754; MetaNetX MNXR95725.
- NAD + CoA + Acetaldehyde <=> H+ + NADH + Acetyl-CoA in the cytosol. acetaldehyde:NAD+ oxidoreductase (CoA-acetylating) (EC 1.2.1.10), encoded by KMAKEL_11665. KEGG R00228; MetaNetX MNXR95210.
- NAD + Glycerol <=> H+ + NADH + D-Glyceraldehyde in the cytosol. Glycerol:NAD+ oxidoreductase (EC 1.1.1.1), encoded by KMAKEL_02950 or KMAKEL_11665 or KMAKEL_13125. KEGG R01036; MetaNetX MNXR95709.
- NAD + CoA + Butanal <=> H+ + NADH + Butyryl-CoA in the cytosol. butanal:NAD+ oxidoreductase (CoA-acylating) (EC 1.2.1.57), encoded by KMAKEL_11665. KEGG R01172; MetaNetX MNXR96320.
- NAD + Retinol <=> H+ + NADH + Retinal in the cytosol. Retinol:NAD+ oxidoreductase (EC 1.1.1.1), encoded by KMAKEL_11665. KEGG R02124; MetaNetX MNXR103439.
- H+ + NADH + Propanal <=> NAD + Optal in the cytosol. Propane-1,3-diol:NAD+ 1-oxidoreductase (EC 1.1.1.1), encoded by KMAKEL_07150 or KMAKEL_11665 or KMAKEL_13690 or KMAKEL_18435 or KMAKEL_18440. KEGG R02377; MetaNetX MNXR95727.
- NAD + 2-phenylethanol <=> H+ + NADH + alpha-Tolualdehyde in the cytosol. Phenylethylalcohol:NAD+ oxidoreductase (EC 1.1.1.1), encoded by KMAKEL_11665. KEGG R02611; MetaNetX MNXR95722.
- NAD + Tyrosol <=> H+ + NADH + 4-Hydroxyphenylacetaldehyde in the cytosol. 4-Hydroxyphenylethanol:NAD+ oxidoreductase (EC 1.1.1.1), encoded by KMAKEL_11665. KEGG R04304; MetaNetX MNXR108795.
- NAD + 5beta-Cholestane-3alpha,7alpha,26-triol <=> H+ + NADH + 3alpha,7alpha-Dihydroxy-5beta-cholestan-26-al in the cytosol. rxn03282 (EC 1.1.1.1), encoded by KMAKEL_11665. KEGG R04805; MetaNetX MNXR109129.
- NAD + 3,4-Dihydroxyphenylethyleneglycol <=> H+ + NADH + 3,4-Dihydroxymandelaldehyde in the cytosol. 3,4-Dihydroxyphenylethyleneglycol:NAD+ oxidoreductase (EC 1.1.1.1), encoded by KMAKEL_11665. KEGG R04880; MetaNetX MNXR94833.
- NAD + Isoamyl alcohol <=> H+ + NADH + 3-Methylbutanal in the cytosol. 3-Methylbutanol:NAD(P) oxidoreductase (EC 1.1.1.1), encoded by KMAKEL_11665. MetaNetX MNXR95720.
- NAD + 1-Naphthalenemethanol <=> H+ + NADH + 1-Naphthaldehyde in the cytosol. 1-hydroxymethylnaphthalene:NAD+ oxidoreductase (EC 1.1.1.1), encoded by KMAKEL_11665. KEGG R06917; MetaNetX MNXR110642.
- NAD + (2-Naphthyl)methanol <=> H+ + NADH + 2-Naphthaldehyde in the cytosol. (2-naphthyl)methanol:NAD+ oxidoreductase (EC 1.1.1.1), encoded by KMAKEL_11665. KEGG R06927; MetaNetX MNXR110652.
- H+ + NADH + Chloral hydrate => H2O + NAD + Trichloroethanol in the cytosol. Trichloroethanol:NAD+ oxidoreductase (EC 1.1.1.1), encoded by KMAKEL_11665. KEGG R07105; MetaNetX MNXR110813.
- H+ + NADH + Aldophosphamide <=> NAD + Alcophosphamide in the cytosol. alcophosphamide:NAD+ oxidoreductase (EC 1.1.1.1), encoded by KMAKEL_11665. KEGG R08281; MetaNetX MNXR111836.
- NAD + 2-Phenyl-1,3-propanediol monocarbamate <=> H+ + NADH + 3-Carbamoyl-2-phenylpropionaldehyde in the cytosol. 2-phenyl-1,3-propanediol monocarbamate:NAD+ oxidoreductase (EC 1.1.1.1), encoded by KMAKEL_11665. KEGG R08306; MetaNetX MNXR111858.
- NAD + 4-Hydroxy-5-phenyltetrahydro-1,3-oxazin-2-one <=> H+ + NADH + 5-Phenyl-1,3-oxazinane-2,4-dione in the cytosol. 4-hydroxy-5-phenyltetrahydro-1,3-oxazin-2-one:NAD+ oxidoreductase (EC 1.1.1.1), encoded by KMAKEL_11665. KEGG R08310; MetaNetX MNXR111862.
- NAD + trans-3-Chloro-2-propene-1-ol <=> H+ + NADH + 3-Chloroallyl aldehyde in the cytosol. trans-3-Chloro-2-propene-1-ol:NAD+ oxidoreductase (EC 1.1.1.1), encoded by KMAKEL_11665. KEGG R05233; MetaNetX MNXR109409.
- NAD + cis-3-Chloro-2-propene-1-ol <=> H+ + NADH + cis-3-Chloroallyl aldehyde in the cytosol. cis-3-Chloro-2-propene-1-ol:NAD+ oxidoreductase (EC 1.1.1.1), encoded by KMAKEL_11665. KEGG R05234; MetaNetX MNXR109410.

Genes: KMAKEL_11665, KMAKEL_00480, KMAKEL_00475, KMAKEL_02950, KMAKEL_13125, KMAKEL_07150, KMAKEL_13690, KMAKEL_18435, KMAKEL_18440